One subsystem of 1313.39228 (emmamglass/PATHGENN), a genome-scale metabolic model of an organism or community that the file does not name: 9 reactions and 12 genes.
The model file names no subsystems; reactions are grouped by the subsystem or pathway that their identifiers have in BiGG, VMH, KEGG or MetaCyc, so a group may be only a fragment of its pathway.
The model names genes by KEGG entries, such as spd:SPD_0622. These are probably homologs, not this organism's own genes.

1. Thiamin Hydrolase, EC 3.5.99.2
   Toxopyrimidine + 4-Methyl-5--2-hydroxyethyl-thiazole → Thiamin + H2O  (cytosol)
   Genes: spd:SPD_0622 or spd:SPD_0628

2. Thiamine Pyrophosphokinase, EC 2.7.6.2
   ATP + Thiamin ⇌ AMP + TPP + H+  (cytosol)
   Genes: spd:SPD_1779

3. Thiamin Diphosphate Phosphohydrolase, EC 3.6.1.15
   H2O + TPP ⇌ Phosphate + H+ + Thiamine phosphate  (cytosol)
   Genes: ert:EUR_27860 or spn:SP_1984 or psuu:Psuf_007680

4. Tmp-Ppase, EC 2.5.1.3
   4-Methyl-5--2-phosphoethyl-thiazole + H+ + 4-Amino-2-methyl-5-diphosphomethylpyrimidine ⇌ Thiamine phosphate + PPi  (cytosol)
   Genes: sjj:SPJ_0658 or spn:SP_0725

5. ATP:thiamine phosphotransferase, EC 2.7.1.89
   ADP + Thiamine phosphate → ATP + Thiamin  (cytosol)
   Genes: zal:AZF00_06200

6. Rxnqt-4191.D, EC 3.1.3.-, 3.1.3.100, 3.1.3.2
   H2O + Thiamine phosphate → Phosphate + H+ + Thiamin  (cytosol)
   Genes: ert:EUR_27860 or spn:SP_1984 or psuu:Psuf_007680

7. Hydroxymethylpyrimidine Kinase (Phosphorylating), EC 2.7.1.49
   ATP + Toxopyrimidine ⇌ ADP + H+ + 4-Amino-5-phosphomethyl-2-methylpyrimidine  (cytosol)
   Genes: spd:SPD_0632

8. Hydroxymethylpyrimidine Phosphokinase, EC 2.7.4.7
   4-Amino-5-phosphomethyl-2-methylpyrimidine + ATP ⇌ 4-Amino-2-methyl-5-diphosphomethylpyrimidine + ADP  (cytosol)
   Genes: spd:SPD_0632

9. Hydroxyethylthiazole Kinase, EC 2.7.1.50
   ATP + 4-Methyl-5--2-hydroxyethyl-thiazole ⇌ ADP + H+ + 4-Methyl-5--2-phosphoethyl-thiazole  (cytosol)
   Genes: spd:SPD_0623 or spn:SP_0724

Genes: spd:SPD_0622, spd:SPD_0628, spd:SPD_0632, sjj:SPJ_0658, spn:SP_0725, zal:AZF00_06200, spd:SPD_0623, spn:SP_0724, spd:SPD_1779, ert:EUR_27860, spn:SP_1984, psuu:Psuf_007680

Subsystem: Thiamine metabolism